One subsystem of bigg_universe (cdanielmachado/carveme), a genome-scale metabolic model of an organism or community that the file does not name: 11 reactions.
The model file names no subsystems; reactions are grouped by the subsystem or pathway that their identifiers have in BiGG, VMH, KEGG or MetaCyc, so a group may be only a fragment of its pathway.

reaction | equation | compartment | EC | gene rule | PMID
NAD diphosphatase  peroxisomal | H2O + Nicotinamide adenine dinucleotide <-> AMP + 2 H+ + NMN | peroxisome/glyoxysome | 3.6.1.22, 3.6.1.9 | - | -
NAD kinase  mitochondrial | ATP + Nicotinamide adenine dinucleotide <-> ADP + H+ + Nicotinamide adenine dinucleotide phosphate | mitochondria | 2.7.1.23 | - | -
NAD nucleosidase  mitochondrial | H2O + Nicotinamide adenine dinucleotide <-> ADPribose + H+ + Nicotinamide | mitochondria | 3.2.2.5, 3.2.2.6, 3.5.1.- | - | -
Nicotinamidase  reversible  mitochondrial | H2O + Nicotinamide <-> Nicotinate + Ammonium | mitochondria | 3.5.1.19 | - | -
NAPRTase  mitochondrial | H+ + Nicotinate + 5-Phospho-alpha-D-ribose 1-diphosphate <-> Nicotinate D-ribonucleotide + Diphosphate | mitochondria | 2.4.2.11 | - | -
Nicotinate nucleotide diphosphorylase  carboxylating   mitochondrial | 2 H+ + 5-Phospho-alpha-D-ribose 1-diphosphate + Quinolinate <-> CO2 + Nicotinate D-ribonucleotide + Diphosphate | mitochondria | 2.4.2.19 | - | -
NADP phosphatase | H2O + Nicotinamide adenine dinucleotide phosphate <-> Nicotinamide adenine dinucleotide + Phosphate | mitochondria | 3.1.3.-, 3.1.3.1, 3.1.3.2 | - | -
NADS1m | ATP + Deamino-NAD+ + Ammonium <-> AMP + H+ + Nicotinamide adenine dinucleotide + Diphosphate | mitochondria | 6.3.1.5, 6.3.5.1 | - | -
NAD synthase  nh3   nuclear | ATP + Deamino-NAD+ + Ammonium <-> AMP + H+ + Nicotinamide adenine dinucleotide + Diphosphate | nucleus | 6.3.1.5, 6.3.5.1 | - | -
Purine nucleoside phosphorylase  Adenosine   mitochondrial | Adenosine + Phosphate <-> Adenine + Alpha-D-Ribose 1-phosphate | mitochondria | 2.4.2.1 | - | -
Purine nucleoside phosphorylase  Guanosine   mitochondrial | Guanosine + Phosphate <-> Guanine + Alpha-D-Ribose 1-phosphate | mitochondria | 2.4.2.1, 2.4.2.15 | - | -

Subsystem: NAD Biosynthesis